GCA_040096145.1 (dienerlab/2026_strain_course): TYR-DEG-4HPAC
Organism: an organism or community that the file does not name
19 reactions and 11 genes.

1. Tryptamine:oxygen oxidoreductase(deaminating)(flavin-containing) (rxn01564_c0), EC 1.4.3.21, 1.4.3.4
   H2O + O2 + Tryptamine => H2O2 + NH3 + Indoleacetaldehyde  (cytosol)
   Genes: JBBMFH010000001_1_331 or JBBMFH010000012_1_10 or JBBMFH010000047_1_3

2. Tyramine:oxygen oxidoreductase(deaminating)(flavin-containing) (rxn01715_c0), EC 1.4.3.21, 1.4.3.4
   H2O + O2 + Tyramine => H2O2 + NH3 + 4-Hydroxyphenylacetaldehyde  (cytosol)
   Genes: JBBMFH010000001_1_331 or JBBMFH010000012_1_10 or JBBMFH010000047_1_3

3. 4-Hydroxyphenylacetaldehyde:NAD+ oxidoreductase (rxn01943_c0), EC 1.2.1.29
   H2O + NAD + 4-Hydroxyphenylacetaldehyde <=> 2 H+ + NADH + 4-Hydroxyphenylacetate  (cytosol)
   Genes: JBBMFH010000007_1_132 or JBBMFH010000012_1_32 or JBBMFH010000012_1_91 or JBBMFH010000016_1_84 or JBBMFH010000017_1_39 or JBBMFH010000029_1_24 or JBBMFH010000035_1_39 or JBBMFH010000042_1_10

4. Aminoacetone:oxygen oxidoreductase(deaminating)(flavin-containing) (rxn01833_c0), EC 1.4.3.21, 1.4.3.4
   H2O + O2 + Aminoacetone => H2O2 + NH3 + 2-Oxopropanal  (cytosol)
   Genes: JBBMFH010000001_1_331 or JBBMFH010000012_1_10 or JBBMFH010000047_1_3

5. 4-[(1R)-2-Amino-1-hydroxyethyl]-1,2-benzenediol:oxygen oxidoreductase(deaminating)(flavin-containing) (rxn01836_c0), EC 1.4.3.21, 1.4.3.4
   H2O + O2 + Arterenol => H2O2 + NH3 + 3,4-Dihydroxymandelaldehyde  (cytosol)
   Genes: JBBMFH010000001_1_331 or JBBMFH010000012_1_10 or JBBMFH010000047_1_3

6. Phenethylamine:oxygen oxidoreductase (deaminating) (rxn01903_c0), EC 1.4.3.21, 1.4.3.4
   H2O + O2 + Phenethylamine => H2O2 + NH3 + alpha-Tolualdehyde  (cytosol)
   Genes: JBBMFH010000001_1_331 or JBBMFH010000012_1_10 or JBBMFH010000047_1_3

7. 5-Hydroxytryptamine:oxygen oxidoreductase(deaminating)(flavin-containing) (rxn02081_c0), EC 1.4.3.21, 1.4.3.4
   H2O + O2 + Serotonin => H2O2 + NH3 + 5-Hydroxyindoleacetaldehyde  (cytosol)
   Genes: JBBMFH010000001_1_331 or JBBMFH010000012_1_10 or JBBMFH010000047_1_3

8. 4-[(1R)-1-Hydroxy-2-(methylamino)ethyl]-1,2-benzenediol:oxygen oxidoreductase(deaminating)(flavin-containing) (rxn02087_c0), EC 1.4.3.21, 1.4.3.4
   H2O + O2 + L-Adrenaline => H2O2 + 3,4-Dihydroxymandelaldehyde + Methanamine  (cytosol)
   Genes: JBBMFH010000001_1_331 or JBBMFH010000012_1_10 or JBBMFH010000047_1_3

9. N-Acetylputrescine:oxygen oxidoreductase(deaminating)(flavin-containing) (rxn02826_c0), EC 1.4.3.21, 1.4.3.4
   H2O + O2 + N-Acetylputrescine => H2O2 + NH3 + N4-Acetylaminobutanal  (cytosol)
   Genes: JBBMFH010000001_1_331 or JBBMFH010000012_1_10 or JBBMFH010000047_1_3

10. 4-(2-Aminoethyl)-1,2-benzenediol:oxygen oxidoreductase(deaminating)(flavin-containing) (rxn02993_c0), EC 1.4.3.21, 1.4.3.4
   H2O + O2 + Dopamine => H2O2 + NH3 + Protocatechuatealdehyde  (cytosol)
   Genes: JBBMFH010000001_1_331 or JBBMFH010000012_1_10 or JBBMFH010000047_1_3

11. N-Methylhistamine:oxygen oxidoreductase (deaminating) (copper-containing) (rxn03195_c0), EC 1.4.3.21, 1.4.3.4
   H2O + O2 + 3-Methylhistamine => H2O2 + NH3 + Methylimidazoleacetaldehyde  (cytosol)
   Genes: JBBMFH010000001_1_331 or JBBMFH010000012_1_10 or JBBMFH010000047_1_3

12. 3-Methoxytyramine:oxygen oxidoreductase (deaminating) (copper-containing) (rxn03342_c0), EC 1.4.3.21, 1.4.3.4
   H2O + O2 + 3-Methoxytyramine => H2O2 + NH3 + 3-Methoxy-4-hydroxyphenylacetaldehyde  (cytosol)
   Genes: JBBMFH010000001_1_331 or JBBMFH010000012_1_10 or JBBMFH010000047_1_3

13. L-Normetanephrine:oxygen oxidoreductase (deaminating) (copper-containing) (rxn03345_c0), EC 1.4.3.21, 1.4.3.4
   H2O + O2 + L-Normetanephrine => H2O2 + NH3 + 3-Methoxy-4-hydroxyphenylglycolaldehyde  (cytosol)
   Genes: JBBMFH010000001_1_331 or JBBMFH010000012_1_10 or JBBMFH010000047_1_3

14. L-Metanephrine:oxygen oxidoreductase (deaminating) (flavin-containing) (rxn03346_c0), EC 1.4.3.21, 1.4.3.4
   H2O + O2 + L-Metanephrine => H2O2 + Methanamine + 3-Methoxy-4-hydroxyphenylglycolaldehyde  (cytosol)
   Genes: JBBMFH010000001_1_331 or JBBMFH010000012_1_10 or JBBMFH010000047_1_3

15. 3-Hydroxykynurenamine:oxygen oxidoreductase(deaminating)(flavin-containing) (rxn03358_c0), EC 1.4.3.21, 1.4.3.4
   O2 + 3-Hydroxykynurenamine => H2O2 + NH3 + Quinoline-4,8-diol  (cytosol)
   Genes: JBBMFH010000001_1_331 or JBBMFH010000012_1_10 or JBBMFH010000047_1_3

16. 5-Hydroxykynurenamine:oxygen oxidoreductase(deaminating)(flavin-containing) (rxn03359_c0), EC 1.4.3.21, 1.4.3.4
   O2 + 5-Hydroxykynurenamine => H2O2 + NH3 + Quinoline-4,6-diol  (cytosol)
   Genes: JBBMFH010000001_1_331 or JBBMFH010000012_1_10 or JBBMFH010000047_1_3

17. didemethylcitalopram:oxygen oxidoreductase(deaminating)(flavin-containing) (rxn11875_c0), EC 1.4.3.21, 1.4.3.4
   H2O + O2 + Didemethylcitalopram => H2O2 + NH3 + Citalopram aldehyde  (cytosol)
   Genes: JBBMFH010000001_1_331 or JBBMFH010000012_1_10 or JBBMFH010000047_1_3

18. Citalopram:oxygen oxidoreductase(deaminating)(flavin-containing) (rxn12038_c0), EC 1.4.3.21, 1.4.3.4
   H2O + O2 + Citalopram => H2O2 + Citalopram aldehyde + (CH3)2NH  (cytosol)
   Genes: JBBMFH010000001_1_331 or JBBMFH010000012_1_10 or JBBMFH010000047_1_3

19. Demethylcitalopram:oxygen oxidoreductase(deaminating)(flavin-containing) (rxn12039_c0), EC 1.4.3.21, 1.4.3.4
   H2O + O2 + Demethylcitalopram => H2O2 + Methanamine + Citalopram aldehyde  (cytosol)
   Genes: JBBMFH010000001_1_331 or JBBMFH010000012_1_10 or JBBMFH010000047_1_3

Genes: JBBMFH010000001_1_331, JBBMFH010000012_1_10, JBBMFH010000047_1_3, JBBMFH010000007_1_132, JBBMFH010000012_1_32, JBBMFH010000012_1_91, JBBMFH010000016_1_84, JBBMFH010000017_1_39, JBBMFH010000029_1_24, JBBMFH010000035_1_39, JBBMFH010000042_1_10